Gut microbiome atlas model msp_1009: Pantothenate and CoA biosynthesis
Organism: Senegalimassilia anaerobia (metagenomic species pangenome msp_1009)
12 reactions.
The model file names no subsystems; reactions are grouped by the subsystem or pathway that their identifiers have in BiGG, VMH, KEGG or MetaCyc, so a group may be only a fragment of its pathway.

1. 2-Acetolactate pyruvate-lyase (carboxylating) (rxn00003), EC 2.2.1.6, 4.1.3.18
   2 Pyruvate + H+ -> CO2 + ALCTT  (cytosol)

2. 2,3-Dihydroxy-3-methylbutanoate:NADP+ oxidoreductase (isomerizing) (rxn02186), EC 1.1.1.86
   NADPH + H+ + ALCTT -> NADP + 2,3-Dihydroxy-isovalerate  (cytosol)

3. 2,3-Dihydroxy-3-methylbutanoate hydro-lyase (rxn00898), EC 4.2.1.9
   2,3-Dihydroxy-isovalerate -> H2O + 3-Methyl-2-oxobutanoate  (cytosol)

4. 5,10-Methylenetetrahydrofolate:3-methyl-2-oxobutanoate (rxn00912), EC 2.1.2.11
   H2O + 3-Methyl-2-oxobutanoate + 5-10-Methylenetetrahydrofolate <-> Tetrahydrofolate + 2-Dehydropantoate  (cytosol)

5. ATP:pantothenate 4'-phosphotransferase (rxn02128), EC 2.7.1.33, 2.7.1.34
   ATP + Pantetheine -> ADP + Phosphopantetheine  (cytosol)

6. ATP:pantetheine-4'-phosphate adenylyltransferase (rxn02175), EC 2.7.7.3
   ATP + Phosphopantetheine <-> PPi + Dephospho-CoA  (cytosol)

7. ATP:dephospho-CoA 3'-phosphotransferase (rxn00100), EC 2.7.1.24
   ATP + Dephospho-CoA -> ADP + CoA  (cytosol)

8. ATP:pantothenate 4'-phosphotransferase (rxn03047), EC 2.7.1.33
   ATP + N-Pantothenoylcysteine <-> ADP + (R)-4'-Phosphopantothenoyl-L-cysteine  (cytosol)

9. N-[(R)-4'-Phosphopantothenoyl]-L-cysteine carboxy-lyase (rxn02341), EC 4.1.1.36
   H+ + (R)-4'-Phosphopantothenoyl-L-cysteine -> CO2 + Phosphopantetheine  (cytosol)

10. CoA:apo-[acyl-carrier-protein] pantetheinephosphotransferase (rxn06023), EC 2.7.8.7
   CoA + apo-ACP -> Adenosine 3-5-bisphosphate + ACP  (cytosol)

11. ATP:pantothenate 4'-phosphotransferase (rxn12510), EC 2.7.1.33
   ATP + PAN -> ADP + 4-phosphopantothenate  (cytosol)

12. phosphopantothenate-cysteine ligase (rxn09177), EC 6.3.2.5
   CTP + L-Cysteine + 4-phosphopantothenate -> PPi + CMP + (R)-4'-Phosphopantothenoyl-L-cysteine  (cytosol)